# Cardiolipin Biosynthesis CL(14:0/i-14:0/i-17:0/18:0) (SMP0203226)

Organism: Homo sapiens
Category: Metabolic

## Description
Cardiolipin (CL) is an important component of the inner mitochondrial membrane where it constitutes about 20% of the total lipid composition. It is essential for the optimal function of numerous enzymes that are involved in mitochondrial energy metabolism (Wikipedia). Cardiolipin biosynthesis occurs mainly in the mitochondria, but there also exists an alternative synthesis route for CDP-diacylglycerol that takes place in the endoplasmic reticulum. This second route may supplement this pathway. All membrane-localized enzymes are coloured dark green in the image. First, dihydroxyacetone phosphate (or glycerone phosphate) from glycolysis is used by the cytosolic enzyme glycerol-3-phosphate dehydrogenase [NAD(+)] to synthesize sn-glycerol 3-phosphate. Second, the mitochondrial outer membrane enzyme glycerol-3-phosphate acyltransferase esterifies an acyl-group to the sn-1 position of sn-glycerol 3-phosphate to form 1-acyl-sn-glycerol 3-phosphate (lysophosphatidic acid or LPA). Third, the enzyme 1-acyl-sn-glycerol-3-phosphate acyltransferase converts LPA into phosphatidic acid (PA or 1,2-diacyl-sn-glycerol 3-phosphate) by esterifying an acyl-group to the sn-2 position of the glycerol backbone. PA is then transferred to the inner mitochondrial membrane to continue cardiolipin synthesis. Fourth, magnesium-dependent phosphatidate cytidylyltransferase catalyzes the conversion of PA into CDP-diacylglycerol. Fifth, CDP-diacylglycerol--glycerol-3-phosphate 3-phosphatidyltransferase synthesizes phosphatidylglycerophosphate (PGP). Sixth, phosphatidylglycerophosphatase and protein-tyrosine phosphatase dephosphorylates PGP to form phosphatidylglycerol (PG). Last, cardiolipin synthase catalyzes the synthesis of cardiolipin by transferring a phosphatidyl group from a second CDP-diacylglycerol to PG. It requires a divalent metal cation cofactor.

## References
PMID 16678169, PMID 21173190, PMID 22409430, PMID 16460752, PMID 24549054, PMID 7772607, PMID 14702039, PMID 17974005